A KEGG organism pathway
Organism: Hemiscyllium ocellatum (epaulette shark) (Eukaryotes > Animals > other Vertebrates > Cartilaginous fishes)
Genes are placed on KEGG's reference pathway by orthology. The organism may not use every step.

## Reactions
- epsilon-Caprolactone => 6-Hydroxyhexanoic acid. epsilon-Caprolactone + H2O <=> 6-Hydroxyhexanoic acid (R03751, EC 3.1.1.17). Catalysed by gluconolactonase: 132816859, 132816860.
- 6-Hydroxyhexanoic acid => Adipate semialdehyde. 6-Hydroxyhexanoic acid + NADP+ <=> Adipate semialdehyde + NADPH + H+ (R05231, EC 1.1.1.2). Catalysed by alcohol dehydrogenase (NADP+): akr1a1a (132818748), akr1a1b (132819110).
- 1-Hydroxymethylnaphthalene => 1-Naphthaldehyde. 1-Hydroxymethylnaphthalene + NAD+ <=> 1-Naphthaldehyde + NADH + H+ (R06917, EC 1.1.1.1). Catalysed by S-(hydroxymethyl)glutathione dehydrogenase / alcohol dehydrogenase: 132833242.
- (2-Naphthyl)methanol => 2-Naphthaldehyde. (2-Naphthyl)methanol + NAD+ <=> 2-Naphthaldehyde + NADH + H+ (R06927, EC 1.1.1.1). Catalysed by S-(hydroxymethyl)glutathione dehydrogenase / alcohol dehydrogenase: 132833242.

This pathway is Degradation of aromatic compounds - Hemiscyllium ocellatum (epaulette shark).
KEGG pathway hoc01220
Class: Pathway map
